One subsystem of SRR9220419.asm1 (Gibbons-Lab/2021_microbiome_course_data), a genome-scale metabolic model of an organism or community that the file does not name: 54 reactions and 1 gene.
The model file names no subsystems; reactions are grouped by the subsystem or pathway that their identifiers have in BiGG, VMH, KEGG or MetaCyc, so a group may be only a fragment of its pathway.

1. Meso-2,6-Diaminoheptanedioate transport via diffusion (extracellular to periplasm)
   Meso-2,6-Diaminoheptanedioate [extracellular space] <-> Meso-2,6-Diaminoheptanedioate [periplasm]

2. 5-Dehydro-D-gluconate transport via diffusion (extracellular to periplasm)
   5-Dehydro-D-gluconate [extracellular space] <-> 5-Dehydro-D-gluconate [periplasm]

3. N-Acetyl-D-glucosamine transport via diffusion (extracellular to periplasm)
   N-Acetyl-D-glucosamine [extracellular space] <-> N-Acetyl-D-glucosamine [periplasm]

4. N-acetyl-D-mannosamine transport via diffusion (extracellular to periplasm)
   N-Acetyl-D-mannosamine [extracellular space] <-> N-Acetyl-D-mannosamine [periplasm]

5. N-acetylmuramate transport via diffusion (extracellular to periplasm)
   N-Acetylmuramate [extracellular space] -> N-Acetylmuramate [periplasm]

6. Adenine transport via diffusion (extracellular to periplasm)
   Adenine [extracellular space] <-> Adenine [periplasm]

7. AEP transport via diffusion extracellular to periplasm
   2-Aminoethylphosphonate [extracellular space] <-> 2-Aminoethylphosphonate [periplasm]

8. Allose transport via diffusion (extracellular to periplasm)
   D-Allose [extracellular space] <-> D-Allose [periplasm]

9. GlcNAc-anhMurNAc transport via diffusion (extracellular to periplasm)
   N-Acetyl-D-glucosamine(anhydrous)N-Acetylmuramic acid [extracellular space] <-> N-Acetyl-D-glucosamine(anhydrous)N-Acetylmuramic acid [periplasm]

10. Arbutin transport via diffusion (extracellular to periplasm)
   Arbutin [extracellular space] -> Arbutin [periplasm]

11. L-arginine transport via diffusion (extracellular to periplasm)
   L-Arginine [extracellular space] <-> L-Arginine [periplasm]

12. L-asparagine transport via diffusion (extracellular to periplasm)
   L-Asparagine [extracellular space] <-> L-Asparagine [periplasm]

13. Cadmium (Cd+2) transport via diffusion (extracellular to periplasm)
   Cadmium [extracellular space] <-> Cadmium [periplasm]

14. Choline transport via diffusion (extracellular to periplasm)
   Choline [extracellular space] <-> Choline [periplasm]

15. Chitobiose transport via diffusion (extracellular to periplasm)
   N,N'-diacetylchitobiose [extracellular space] <-> N,N'-diacetylchitobiose [periplasm]

16. CO2 transport via diffusion (extracellular to periplasm)
   CO2 [extracellular space] <-> CO2 [periplasm]
   Genes: none (spontaneous)

17. 1,5-Diaminopentane transport via diffusion (extracellular to periplasm)
   1,5-Diaminopentane [extracellular space] <-> 1,5-Diaminopentane [periplasm]

18. 2-dehydro-3-deoxy-D-gluconate transport via diffusion (extracellular to periplasm)
   2-Dehydro-3-deoxy-D-gluconate [extracellular space] <-> 2-Dehydro-3-deoxy-D-gluconate [periplasm]

19. Iron (II) transport via diffusion (extracellular to periplasm)
   Fe2+ [extracellular space] <-> Fe2+ [periplasm]
   Genes: k141_35_196

20. Formamide transport via diffusion extracellular to periplasm
   Formamide [extracellular space] <-> Formamide [periplasm]

21. D-fructuronate transport via diffusion (extracellular)
   D-Fructuronate [extracellular space] <-> D-Fructuronate [periplasm]

22. D-glucosamine transport via diffusion (extracellular to periplasm)
   D-Glucosamine [extracellular space] <-> D-Glucosamine [periplasm]

23. D-gluconate transport via diffusion (extracellular to periplasm)
   D-Gluconate [extracellular space] <-> D-Gluconate [periplasm]

24. D-glucuronat transport via diffusion (extracellular to periplasm)
   D-Glucuronate [extracellular space] <-> D-Glucuronate [periplasm]

25. L-glutamine transport via diffusion (extracellular to periplasm)
   L-Glutamine [extracellular space] <-> L-Glutamine [periplasm]

26. Glycine transport via diffusion (extracellular to periplasm)
   Glycine [extracellular space] <-> Glycine [periplasm]

27. H2O transport via diffusion (extracellular to periplasm)
   H2O [extracellular space] <-> H2O [periplasm]
   Genes: none (spontaneous)

28. H2s transport via diffusion (extracellular to periplasm)
   Hydrogen sulfide [extracellular space] <-> Hydrogen sulfide [periplasm]

29. L-isoleucine transport via diffusion (extracellular to periplasm)
   L-Isoleucine [extracellular space] <-> L-Isoleucine [periplasm]

30. L-alanyl-L-glutamate transport via diffusion (extracellular to periplasm)
   L-alanine-L-glutamate [extracellular space] <-> L-alanine-L-glutamate [periplasm]

31. L-lysine transport via diffusion (extracellular to periplasm)
   L-Lysine [extracellular space] <-> L-Lysine [periplasm]

32. D-mannose transport via diffusion (extracellular to periplasm)
   D-Mannose [extracellular space] <-> D-Mannose [periplasm]

33. Melibiose transport via diffusion (extracellular to periplasm)
   Melibiose [extracellular space] <-> Melibiose [periplasm]

34. L-methionine transport via diffusion (extracellular to periplasm)
   L-Methionine [extracellular space] <-> L-Methionine [periplasm]

35. Magnesium (Mg+2) transport via diffusion (extracellular to periplasm)
   Magnesium [extracellular space] <-> Magnesium [periplasm]

36. Ammonia transport via diffusion (extracellular to periplasm)
   Ammonium [extracellular space] <-> Ammonium [periplasm]
   Genes: none (spontaneous)

37. Nitrate transport via diffusion (extracellular to periplasm)
   Nitrate [extracellular space] <-> Nitrate [periplasm]

38. Oxygen transport via diffusion (extracellular to periplasm)
   O2 [extracellular space] <-> O2 [periplasm]
   Genes: none (spontaneous)

39. Phenethylacetaldehyde transport via diffusion (extracellular to periplasm)
   Phenylacetaldehyde [extracellular space] <-> Phenylacetaldehyde [periplasm]

40. Phenethylamine transport via diffusion (extracellular to periplasm)
   Phenethylamine [extracellular space] <-> Phenethylamine [periplasm]

41. L-Prolinylglycine transport via diffusion (extracellular to periplasm)
   L-Prolinylglycine [extracellular space] <-> L-Prolinylglycine [periplasm]

42. Putrescine transport via diffusion (extracellular to periplasm)
   Putrescine [extracellular space] <-> Putrescine [periplasm]

43. Raffinose transport transport via diffusion extracellular to periplasm
   Raffinose [extracellular space] <-> Raffinose [periplasm]

44. Ribose transport via diffusion (extracellular to periplasm)
   D-Ribose [extracellular space] <-> D-Ribose [periplasm]

45. Selenate transport via diffusion (extracellular to periplasm)
   Selenate [extracellular space] <-> Selenate [periplasm]

46. Sucrose transport transport via diffusion (extracellular to periplasm)
   Sucrose [extracellular space] <-> Sucrose [periplasm]

47. D Tagatose transport via diffusion extracellular to periplasm
   D-Tagatose [extracellular space] <-> D-Tagatose [periplasm]

48. Tetrathionate transport via diffusion extracellular to periplasm
   Tetrathionate [extracellular space] <-> Tetrathionate [periplasm]

49. L-threonine transport via diffusion (extracellular to periplasm)
   L-Threonine [extracellular space] <-> L-Threonine [periplasm]

50. Trehalose transport via diffusion (extracellular to periplasm)
   Trehalose [extracellular space] <-> Trehalose [periplasm]

51. Uracil transport via diffusion (extracellular to periplasm)
   Uracil [extracellular space] <-> Uracil [periplasm]

52. L-valine transport via diffusion (extracellular to periplasm)
   L-Valine [extracellular space] <-> L-Valine [periplasm]

53. Xanthine transport via diffusion (extracellular to periplasm)
   Xanthine [extracellular space] <-> Xanthine [periplasm]

54. Nitrite transport via diffusion (extracellular to periplasm)
   Nitrite [extracellular space] <-> Nitrite [periplasm]

Subsystem: Transport, Outer Membrane Porin